Generated from BioCyc Pathway/Genome Database (SystemsBioinformatics/pub-data): preQ0 biosynthesis
Organism: an organism or community that the file does not name
3 reactions and 3 genes.

- 7,8-dihydroneopterin 3'-triphosphate + H2O → 6-carboxy-5,6,7,8-tetrahydropterin + triphosphate + acetaldehyde + 2 H+ in the CCO-CYTOSOL. 6-carboxytetrahydropterin synthase (EC 4.1.2.50), encoded by BP2660. BIOCYC: RXN0-5507
- 6-carboxy-5,6,7,8-tetrahydropterin + H+ → 7-carboxy-7-deazaguanine + ammonium in the CCO-CYTOSOL. 7-carboxy-7-deazaguanine synthase (EC 4.3.99.3), encoded by BP2659. BIOCYC: RXN0-6575
- 7-carboxy-7-deazaguanine + ammonium + ATP → preQ0 + ADP + phosphate + H2O + H+ in the CCO-CYTOSOL. 7-carboxy-7-carbaguanine:ammonia ligase (ADP-forming) (EC 6.3.4.20), encoded by BP0214. BIOCYC: RXN-12093